One subsystem of N2E2_metabolic_model_Dmed_v2_KBase_model (oerbilgin/sandbox), a genome-scale metabolic model of an organism or community that the file does not name: 6 reactions and 1 gene.
The model file names no subsystems; reactions are grouped by the subsystem or pathway that their identifiers have in BiGG, VMH, KEGG or MetaCyc, so a group may be only a fragment of its pathway.

reaction | equation | compartment | EC | gene rule | PMID
hydroxycinnamoyl CoA anthocyanidin 3 5 diglucoside 5 O glucoside 6 O hydroxycinnamoyltransferase | 4-Coumaroyl-CoA + Pelargonin <-> CoA + Pelargonidin 3-O-beta-D-glucoside 5-O-(6-coumaroyl-beta-D-glucoside) | cytosol_0 | 2.3.1.153 | N2E2_annotated_genome.CDS.10312 | -
hydroxycinnamoyl CoA anthocyanidin 3 5 diglucoside 5 O glucoside 6 O hydroxycinnamoyltransferase | Caffeoyl-CoA + Cyanin <-> CoA + Cyanidin 3-glucoside 5-caffeoylglucoside | cytosol_0 | 2.3.1.153 | N2E2_annotated_genome.CDS.10312 | -
hydroxycinnamoyl CoA anthocyanidin 3 5 diglucoside 5 O glucoside 6 O hydroxycinnamoyltransferase | Caffeoyl-CoA + Delphin <-> CoA + Delphinidin 3-glucoside 5-caffoyl-glucoside | cytosol_0 | 2.3.1.153 | N2E2_annotated_genome.CDS.10312 | -
hydroxycinnamoyl CoA anthocyanidin 3 5 diglucoside 5 O glucoside 6 O hydroxycinnamoyltransferase | 4-Coumaroyl-CoA + Delphin <-> CoA + Delphinidin 3-O-beta-D-glucoside 5-O-(6-coumaroyl-beta-D-glucoside) | cytosol_0 | 2.3.1.153 | N2E2_annotated_genome.CDS.10312 | -
hydroxycinnamoyl CoA anthocyanidin 3 5 diglucoside 5 O glucoside 6 O hydroxycinnamoyltransferase | Caffeoyl-CoA + Pelargonin <-> CoA + Pelargonidin 3-glucoside 5-caffeoylglucoside | cytosol_0 | 2.3.1.153 | N2E2_annotated_genome.CDS.10312 | -
hydroxycinnamoyl CoA anthocyanidin 3 5 diglucoside 5 O glucoside 6 O hydroxycinnamoyltransferase | 4-Coumaroyl-CoA + Cyanin <-> CoA + Cyanidin 3-O-beta-D-glucoside 5-O-(6-coumaroyl-beta-D-glucoside) | cytosol_0 | 2.3.1.153 | N2E2_annotated_genome.CDS.10312 | -

Subsystem: Anthocyanin biosynthesis